One subsystem of EMBL GEMs Streptomyces rubidus CGMCC 4 2026, a genome-scale metabolic model of Streptomyces rubidus CGMCC 4 2026: 80 reactions and 63 genes.
The model file names no subsystems; reactions are grouped by the subsystem or pathway that their identifiers have in BiGG, VMH, KEGG or MetaCyc, so a group may be only a fragment of its pathway.

reaction | equation | compartment | EC | gene rule | PMID
2  hydroxymethyl phenol transport inout via proton symport | H+ [extracellular space] + 2 Hydroxymethyl phenol [extracellular space] <=> H+ [cytosol] + 2 Hydroxymethyl phenol [cytosol] | several | - | - | -
2 Phosphoglycolate transport inout via proton symport | H+ [extracellular space] + 2-Phosphoglycolate [extracellular space] <=> 2-Phosphoglycolate [cytosol] + H+ [cytosol] | several | - | - | -
3  AMP transport inout via proton symport | 3'-AMP [extracellular space] + H+ [extracellular space] <=> H+ [cytosol] + 3'-AMP [cytosol] | several | - | - | -
3  CMP transport in via proton symport | 3'-cmp [extracellular space] + H+ [extracellular space] <=> H+ [cytosol] + 3'-cmp [cytosol] | several | - | - | -
Guanosine 3  phsophate transport inout via proton symport | 3'-GMP [extracellular space] + H+ [extracellular space] <=> H+ [cytosol] + 3'-GMP [cytosol] | several | - | - | -
3  UMP transport in via proton symport | 3'-UMP [extracellular space] + H+ [extracellular space] <=> H+ [cytosol] + 3'-UMP [cytosol] | several | - | - | -
L arabinitol transport via passive diffusion | L Arabinitol [extracellular space] <=> L Arabinitol [cytosol] | several | - | - | -
ACYSBMNt | Acetyl-cystine-bimane [cytosol] <=> Acetyl-cystine-bimane [extracellular space] | several | - | - | -
Agmatine/putrescine antiporter (periplasm) | Putrescine [cytosol] + Agmatine [periplasm] <=> Agmatine [cytosol] + Putrescine [periplasm] | several | - | - | -
L-arabinose transport via ABC system | ATP [cytosol] + H2O [cytosol] + L-Arabinose [extracellular space] => ADP [cytosol] + L-Arabinose [cytosol] + H+ [cytosol] + Phosphate [cytosol] | several | 3.6.3.17 | WP_069464445.1 and WP_069466201.1 and WP_079138620.1 | -
L-arabinose transport via proton symport | L-Arabinose [extracellular space] + H+ [extracellular space] <=> L-Arabinose [cytosol] + H+ [cytosol] | several | - | WP_079138639.1 | -
Arbutin transport via PEPPyr PTS | Phosphoenolpyruvate [cytosol] + Arbutin [extracellular space] => Arbutin 6-phosphate [cytosol] + Pyruvate [cytosol] | several | - | - | -
L asparagine reversible transport via proton symport | L-Asparagine [extracellular space] + H+ [extracellular space] <=> L-Asparagine [cytosol] + H+ [cytosol] | several | - | - | -
BMNt | Bimane [cytosol] <=> Bimane [extracellular space] | several | - | - | -
Butanesulfonate transport via ABC system | ATP [cytosol] + H2O [cytosol] + Butanesulfonate [extracellular space] => ADP [cytosol] + H+ [cytosol] + Phosphate [cytosol] + Butanesulfonate [cytosol] | several | - | WP_069461970.1 and WP_075016286.1 and WP_075016779.1 | -
Calcium efflux  via ABC system | ATP [cytosol] + Calcium [cytosol] + H2O [cytosol] => ADP [cytosol] + H+ [cytosol] + Phosphate [cytosol] + Calcium [extracellular space] | several | 3.6.3, 3.6.3.8 | WP_079138892.1 | -
Cadminum transport out via antiport | Cadmium [cytosol] + H+ [extracellular space] + Potassium [extracellular space] => H+ [cytosol] + Potassium [cytosol] + Cadmium [extracellular space] | several | - | WP_069461884.1 | -
Choline transport via ABC system | ATP [cytosol] + H2O [cytosol] + Choline [extracellular space] => ADP [cytosol] + Choline [cytosol] + H+ [cytosol] + Phosphate [cytosol] | several | - | WP_069466950.1 and WP_069466951.1 and WP_069466952.1 and WP_079176307.1 | -
Choline sulfate transport in via ABC system | ATP [cytosol] + H2O [cytosol] + Choline sulfate [extracellular space] => ADP [cytosol] + H+ [cytosol] + Phosphate [cytosol] + Choline sulfate [cytosol] | several | - | - | -
Cobalt (Co+2) transport via diffusion (extracellular to cytoplasm) | Co2+ [cytosol] <=> Co2+ [extracellular space] | several | - | WP_069467094.1 | -
Cytosine transport in via proton symport | Cytosine [extracellular space] + H+ [extracellular space] => Cytosine [cytosol] + H+ [cytosol] | several | - | WP_079138579.1 | -
Ethanesulfonate transport via ABC system | ATP [cytosol] + H2O [cytosol] + Ethanesulfonate [extracellular space] => ADP [cytosol] + H+ [cytosol] + Phosphate [cytosol] + Ethanesulfonate [cytosol] | several | - | WP_069461970.1 and WP_075016286.1 and WP_075016779.1 | -
Iron (II) transport via ABC system | ATP [cytosol] + H2O [cytosol] + Fe2+ [extracellular space] => ADP [cytosol] + Fe2+ [cytosol] + H+ [cytosol] + Phosphate [cytosol] | several | - | WP_069463339.1 or (WP_075016828.1 and WP_075017334.1) | -
Iron (III) transport via ABC system | ATP [cytosol] + H2O [cytosol] + Fe3+ [extracellular space] => ADP [cytosol] + Fe3+ [cytosol] + H+ [cytosol] + Phosphate [cytosol] | several | 3.6.3.30 | WP_075016828.1 and WP_075017334.1 | -
D-fructose transport in via proton symport (periplasm) | D-Fructose [periplasm] + H+ [periplasm] => D-Fructose [cytosol] + H+ [cytosol] | several | - | WP_069461948.1 | -
Fumarate reversible transport via symport | Fumarate [extracellular space] + H+ [extracellular space] <=> Fumarate [cytosol] + H+ [cytosol] | several | - | WP_079175918.1 | -
D-galactonate transport via proton symport, reversible | D-Galactonate [extracellular space] + H+ [extracellular space] <=> D-Galactonate [cytosol] + H+ [cytosol] | several | - | WP_069462202.1 | -
D galactose transport in via proton symport | D-Galactose [extracellular space] + H+ [extracellular space] => D-Galactose [cytosol] + H+ [cytosol] | several | - | WP_075017691.1 or WP_079138639.1 | -
D-glucose transport via ABC system | ATP [cytosol] + H2O [cytosol] + D-Glucose [extracellular space] => ADP [cytosol] + D-Glucose [cytosol] + H+ [cytosol] + Phosphate [cytosol] | several | 3.6.3.17 | WP_069462432.1 and WP_069465968.1 and WP_069466914.1 | -
D-glucose transport via PEP:Pyr PTS | Phosphoenolpyruvate [cytosol] + D-Glucose [extracellular space] => D-Glucose 6-phosphate [cytosol] + Pyruvate [cytosol] | several | - | WP_069463488.1 and WP_075016586.1 | -
Glucan transport via ATP transporter | ATP [cytosol] + H2O [cytosol] + Beta-1,3/1,4-glucan (Barley, n=6, Glc beta1->3,4 Glc) [extracellular space] => ADP [cytosol] + H+ [cytosol] + Phosphate [cytosol] + Beta-1,3/1,4-glucan (Barley, n=6, Glc beta1->3,4 Glc) [cytosol] | several | - | - | -
Glucan transport via ATP transporter | ATP [cytosol] + H2O [cytosol] + Beta-1,3/1,4-glucan (Barley, n=4, Glc beta1->3,4 Glc) [extracellular space] => ADP [cytosol] + H+ [cytosol] + Phosphate [cytosol] + Beta-1,3/1,4-glucan (Barley, n=4, Glc beta1->3,4 Glc) [cytosol] | several | - | - | -
Glycine betaine transport via ABC system | ATP [cytosol] + H2O [cytosol] + Glycine betaine [extracellular space] => ADP [cytosol] + Glycine betaine [cytosol] + H+ [cytosol] + Phosphate [cytosol] | several | - | WP_069466950.1 and WP_069466951.1 and WP_069466952.1 and WP_079176307.1 | -
Glycine betaine transport via proton symport, reversible | Glycine betaine [extracellular space] + H+ [extracellular space] <=> Glycine betaine [cytosol] + H+ [cytosol] | several | - | - | -
Sn-Glycerol 3-phosphate transport via ABC system | ATP [cytosol] + H2O [cytosol] + Glycerol 3-phosphate [extracellular space] => ADP [cytosol] + Glycerol 3-phosphate [cytosol] + H+ [cytosol] + Phosphate [cytosol] | several | 3.6.3.20 | (WP_069464103.1 and WP_079138620.1 and WP_079138621.1) or (WP_069463099.1 and WP_069465638.1 and WP_069465713.1 and WP_069466405.1) | -
Glycerol transport via uniport (facilitated diffusion) | Glycerol [extracellular space] => Glycerol [cytosol] | several | - | WP_075017875.1 | -
Hexadecanoate transport via proton symport | H+ [periplasm] + Hexadecanoate (n-C16:0) [periplasm] => H+ [cytosol] + Hexadecanoate (n-C16:0) [cytosol] | several | - | WP_069465961.1 | -
Hexanesulfonate transport via ABC system | ATP [cytosol] + H2O [cytosol] + Hexanesulfonate [extracellular space] => ADP [cytosol] + H+ [cytosol] + Phosphate [cytosol] + Hexanesulfonate [cytosol] | several | - | WP_069461970.1 and WP_075016286.1 and WP_075016779.1 | -
Hydroquinone transport inout via proton symport | H+ [extracellular space] + Hydroquinone [extracellular space] <=> H+ [cytosol] + Hydroquinone [cytosol] | several | - | - | -
Inositol transport in via proton symport | H+ [extracellular space] + Myo-Inositol [extracellular space] <=> H+ [cytosol] + Myo-Inositol [cytosol] | several | - | - | -
Isethionate transport via ABC system | ATP [cytosol] + H2O [cytosol] + Isethionate [extracellular space] => ADP [cytosol] + H+ [cytosol] + Phosphate [cytosol] + Isethionate [cytosol] | several | - | WP_069461970.1 and WP_075016286.1 and WP_075016779.1 | -
Potassium ABC transporter | ATP [cytosol] + H2O [cytosol] + Potassium [extracellular space] => ADP [cytosol] + H+ [cytosol] + Potassium [cytosol] + Phosphate [cytosol] | several | 3.6.3.12 | WP_069465794.1 and WP_069465795.1 and WP_079138787.1 | -
Lactose transport via PEP:Pyr PTS | Phosphoenolpyruvate [cytosol] + Lactose [extracellular space] => Pyruvate [cytosol] + Lactose-6-phosphate [cytosol] | several | - | - | -
Lactose transport via ABC system (import) | ATP [cytosol] + H2O [cytosol] + Lactose [extracellular space] => ADP [cytosol] + H+ [cytosol] + Lactose [cytosol] + Phosphate [cytosol] | several | - | WP_069463224.1 and WP_079138620.1 and WP_079138621.1 | -
Cysteate transport via ABC system | ATP [cytosol] + H2O [cytosol] + L-Cysteate [extracellular space] => ADP [cytosol] + H+ [cytosol] + Phosphate [cytosol] + L-Cysteate [cytosol] | several | - | WP_069461970.1 and WP_075016286.1 and WP_075016779.1 | -
L LACt3 | L-Lactate [cytosol] + H+ [extracellular space] => H+ [cytosol] + L-Lactate [extracellular space] | several | - | WP_069466389.1 | -
Laminoribiose transport via ABC-transporter | ATP [cytosol] + H2O [cytosol] + Laminaribiose [extracellular space] => ADP [cytosol] + H+ [cytosol] + Phosphate [cytosol] + Laminaribiose [cytosol] | several | - | - | -
L lysine transport out via proton antiport reversible | L-Lysine [cytosol] + H+ [extracellular space] => H+ [cytosol] + L-Lysine [extracellular space] | several | - | WP_069462297.1 | -
L malate reversible transport via proton symport | H+ [extracellular space] + L-Malate [extracellular space] <=> H+ [cytosol] + L-Malate [cytosol] | several | - | WP_079175918.1 | -
Maltose transport via ABC system | ATP [cytosol] + H2O [cytosol] + Maltose [extracellular space] => ADP [cytosol] + H+ [cytosol] + Maltose [cytosol] + Phosphate [cytosol] | several | 3.6.3.19 | (WP_069462432.1 and WP_069465968.1 and WP_069466914.1) or (WP_069464021.1 and WP_069464587.1 and WP_079138831.1) | -
MALTHPabc | ATP [cytosol] + H2O [cytosol] + Maltoheptaose [extracellular space] => ADP [cytosol] + H+ [cytosol] + Maltoheptaose [cytosol] + Phosphate [cytosol] | several | - | WP_069462432.1 and WP_069465968.1 and WP_069466914.1 | -
Maltose transport via PEP:Pyr PTS | Phosphoenolpyruvate [cytosol] + Maltose [extracellular space] => Maltose 6'-phosphate [cytosol] + Pyruvate [cytosol] | several | - | - | -
Mannotetraose transport via ABC transporter | ATP [cytosol] + H2O [cytosol] + Mannotetraose [extracellular space] => ADP [cytosol] + H+ [cytosol] + Phosphate [cytosol] + Mannotetraose [cytosol] | several | - | - | -
L-methionine transport via ABC system | ATP [cytosol] + H2O [cytosol] + L-Methionine [extracellular space] => ADP [cytosol] + H+ [cytosol] + L-Methionine [cytosol] + Phosphate [cytosol] | several | - | WP_069466665.1 and WP_069466811.1 and WP_075017538.1 | -
Magnesium transport in/out via permease (no H+) | Magnesium [extracellular space] => Magnesium [cytosol] | several | - | WP_069463753.1 or WP_069467094.1 or WP_079175985.1 | -
Methanesulfonate transport via ABC system | ATP [cytosol] + H2O [cytosol] + Methanesulfonate [extracellular space] => ADP [cytosol] + H+ [cytosol] + Methanesulfonate [cytosol] + Phosphate [cytosol] | several | - | WP_069461970.1 and WP_075016286.1 and WP_075016779.1 | -
Sodium proton antiporter (H:NA is 2) | Sodium [cytosol] + 2 H+ [extracellular space] => 2 H+ [cytosol] + Sodium [extracellular space] | several | - | WP_069463280.1 | -
Nickel transport via ABC system | ATP [cytosol] + H2O [cytosol] + Nickel [extracellular space] => ADP [cytosol] + H+ [cytosol] + Nickel [cytosol] + Phosphate [cytosol] | several | 3.6.3.24 | WP_069467224.1 | -
O-antigen unit (O5) translocase | H+ [periplasm] + Undecaprenyl diphosphate galactose-rhamnose-mannose-abequose-acetyl [cytosol] => H+ [cytosol] + Undecaprenyl diphosphate galactose-rhamnose-mannose-abequose-acetyl [periplasm] | several | - | - | -
O-antigen unit (O5) translocase | Undecaprenyl diphosphate galactose-rhamnose-mannose-abequose-acetyl [periplasm] => Undecaprenyl diphosphate galactose-rhamnose-mannose-abequose-acetyl [extracellular space] | several | - | - | -
Pdima translocase | Phthiocerol dimycocerosate A (Mtb) [cytosol] => Phthiocerol dimycocerosate A (Mtb) [extracellular space] | several | - | - | -
Phosphate transport via ABC system | ATP [cytosol] + H2O [cytosol] + Phosphate [extracellular space] => ADP [cytosol] + H+ [cytosol] + 2 Phosphate [cytosol] | several | 3.6.3.27 | WP_069466142.1 | -
L-proline transport via ABC system | ATP [cytosol] + H2O [cytosol] + L-Proline [extracellular space] => ADP [cytosol] + H+ [cytosol] + Phosphate [cytosol] + L-Proline [cytosol] | several | - | WP_069466950.1 and WP_069466951.1 and WP_069466952.1 and WP_079176307.1 | -
D-ribose transport via ABC system | ATP [cytosol] + H2O [cytosol] + D-Ribose [extracellular space] => ADP [cytosol] + H+ [cytosol] + Phosphate [cytosol] + D-Ribose [cytosol] | several | 3.6.3.17 | WP_069462432.1 and WP_069465968.1 and WP_069466914.1 | -
Sulfate transport in via proton symport | H+ [extracellular space] + Sulfate [extracellular space] => H+ [cytosol] + Sulfate [cytosol] | several | - | WP_079138248.1 | -
Sulfur diffusion | Sulfur [extracellular space] <=> Sulfur [cytosol] | several | - | none (spontaneous) | -
Sulfoacetate transport via ABC system | ATP [cytosol] + H2O [cytosol] + Sulfoacetate [extracellular space] => ADP [cytosol] + H+ [cytosol] + Phosphate [cytosol] + Sulfoacetate [cytosol] | several | - | WP_069461970.1 and WP_075016286.1 and WP_075016779.1 | -
Taurine transport via ABC system | ATP [cytosol] + H2O [cytosol] + Taurine [extracellular space] => ADP [cytosol] + H+ [cytosol] + Phosphate [cytosol] + Taurine [cytosol] | several | 3.6.3.36 | WP_069461970.1 and WP_075016286.1 and WP_075016779.1 | -
L threonine reversible transport via proton symport | H+ [extracellular space] + L-Threonine [extracellular space] <=> H+ [cytosol] + L-Threonine [cytosol] | several | - | WP_079138239.1 | -
Trehalose  transport via ABC system | ATP [cytosol] + H2O [cytosol] + Trehalose [extracellular space] => ADP [cytosol] + H+ [cytosol] + Phosphate [cytosol] + Trehalose [cytosol] | several | - | WP_069462432.1 and WP_069465968.1 and WP_069466914.1 | -
Uracil transport in via proton symport | H+ [extracellular space] + Uracil [extracellular space] => H+ [cytosol] + Uracil [cytosol] | several | - | WP_069462368.1 | -
Urate permease | H+ [extracellular space] + Urate [extracellular space] <=> H+ [cytosol] + Urate [cytosol] | several | - | - | -
Xylotriose ABC transport | ATP [cytosol] + H2O [cytosol] + Xylotriose [extracellular space] => ADP [cytosol] + H+ [cytosol] + Phosphate [cytosol] + Xylotriose [cytosol] | several | - | - | -
D-xylose transport via ABC system | ATP [cytosol] + H2O [cytosol] + D-Xylose [extracellular space] => ADP [cytosol] + H+ [cytosol] + Phosphate [cytosol] + D-Xylose [cytosol] | several | - | (WP_069462432.1 and WP_069465968.1 and WP_069466914.1) or (WP_069463659.1 and WP_069463764.1 and WP_075016730.1) or (WP_069465245.1 and WP_069465248.1 and WP_079176122.1) | -
Oligo-xylan ABC transport | ATP [cytosol] + H2O [cytosol] + Xylan (4 backbone units, 1 glcur side chain) [extracellular space] => ADP [cytosol] + H+ [cytosol] + Phosphate [cytosol] + Xylan (4 backbone units, 1 glcur side chain) [cytosol] | several | - | - | -
Xylobiose ABC transport | ATP [cytosol] + H2O [cytosol] + Xylobiose [extracellular space] => ADP [cytosol] + H+ [cytosol] + Phosphate [cytosol] + Xylobiose [cytosol] | several | - | - | -
D-xylose transport in via proton symport | H+ [extracellular space] + D-Xylose [extracellular space] => H+ [cytosol] + D-Xylose [cytosol] | several | - | WP_079138639.1 | -
Zinc transport out via antiport | Zinc [cytosol] + H+ [extracellular space] + Potassium [extracellular space] => H+ [cytosol] + Potassium [cytosol] + Zinc [extracellular space] | several | - | WP_069461884.1 | -
Copper transport via ABC system | ATP [cytosol] + H2O [cytosol] + Cu2+ [extracellular space] => ADP [cytosol] + Cu2+ [cytosol] + H+ [cytosol] + Phosphate [cytosol] | several | 3.6.3.4 | WP_075016098.1 | -
Copper export via ATPase | ATP [cytosol] + Cu2+ [cytosol] + H2O [cytosol] => ADP [cytosol] + H+ [cytosol] + Phosphate [cytosol] + Cu2+ [extracellular space] | several | 3.6.3.4 | WP_075016098.1 or WP_075016384.1 | -

Genes: WP_069464445.1, WP_069466201.1, WP_079138620.1, WP_079138639.1, WP_069461970.1, WP_075016286.1, WP_075016779.1, WP_079138892.1, WP_069461884.1, WP_069466950.1, WP_069466951.1, WP_069466952.1, WP_079176307.1, WP_069467094.1, WP_079138579.1, WP_075016098.1, WP_075016384.1, WP_069463339.1, WP_075016828.1, WP_075017334.1, WP_069461948.1, WP_079175918.1, WP_069462202.1, WP_075017691.1, WP_069462432.1, WP_069465968.1, WP_069466914.1, WP_069463488.1, WP_075016586.1, WP_069464103.1, WP_079138621.1, WP_069463099.1, WP_069465638.1, WP_069465713.1, WP_069466405.1, WP_075017875.1, WP_069465961.1, WP_069465794.1, WP_069465795.1, WP_079138787.1, WP_069463224.1, WP_069466389.1, WP_069462297.1, WP_069464021.1, WP_069464587.1, WP_079138831.1, WP_069466665.1, WP_069466811.1, WP_075017538.1, WP_069463753.1, WP_079175985.1, WP_069463280.1, WP_069467224.1, WP_069466142.1, WP_079138248.1, WP_079138239.1, WP_069462368.1, WP_069463659.1, WP_069463764.1, WP_075016730.1, WP_069465245.1, WP_069465248.1, WP_079176122.1

Subsystem: Transport